Arginine and proline metabolism - Chlamydia trachomatis A/HAR-13
KEGG pathway cta00330
Organism: Chlamydia trachomatis A/HAR-13 (Prokaryotes > Bacteria > Chlamydiota > Chlamydia)
The steps and any description are KEGG's general ones. This genome's genes are matched to them by orthology.
Class: Metabolism > Amino acid metabolism

Reactions:
* L-Arginine => Agmatine. L-Arginine <=> Agmatine + CO2 (R00566, EC 4.1.1.19). Catalysed by arginine decarboxylase: CTA_0405.
* L-erythro-4-Hydroxyglutamate => (4R)-4-Hydroxy-2-oxoglutarate. L-erythro-4-Hydroxyglutamate + 2-Oxoglutarate <=> (4R)-4-Hydroxy-2-oxoglutarate + L-Glutamate (R05052, EC 2.6.1.1). Catalysed by aspartate aminotransferase: tyrB (CTA_0692).
